Model Exported from COBRA Toolbox (emilpaulitz/PCM): Reactions with no subsystem
Organism: Arabidopsis thaliana
76 reactions and 76 genes.

1. glutathione:NAD+ oxidoreductase (R00094), EC 1.8.1.7
   Nicotinamide adenine dinucleotide + 2 Glutathione <-> Nicotinamide adenine dinucleotide - reduced + H+, proton + Glutathione disulfide  (chloroplast)
   Genes: LOC117919261
   Rhea 75699, 75700; KEGG R00094; MetaNetX MNXR100097

2. GTP:pyruvate 2-O-phosphotransferase (R00430), EC 2.7.1.40
   Guanosine diphosphate + Phosphoenolpyruvate + H+, proton -> Pyruvate + Guanosine triphosphate  (chloroplast)
   Genes: (PKp3 and lcl_NC_048435.1_prot_XP_034685147.1_855) or (lcl_NC_048435.1_prot_XP_034685147.1_855 and lcl_NC_048446.1_prot_XP_034711889.1_1206)
   Rhea 30295, 30296; KEGG R00430; MetaNetX MNXR188179

3. pyruvate:[dihydrolipoyllysine-residue acetyltransferase]-lipoyllysine 2-oxidoreductase (decarboxylating, acceptor-acetylating) (R01699), EC 1.2.4.1
   Pyruvate + H+, proton + (R)-N6-lipoyl-L-lysyl-[protein] -> CO2, carbon dioxide + (R)-N6-(S8-acetyldihydrolipoyl)-L-lysine residue  (chloroplast)
   Genes: LOC117913390 or LOC117925665 or LOC117932378 or lcl_NC_048434.1_prot_XP_034684245.1_1215 or lcl_NC_048441.1_prot_XP_034700621.1_294 or lcl_NC_048445.1_prot_XP_034709506.1_544
   KEGG R01699; MetaNetX MNXR107129

4. formate:NADP+ oxidoreductase (R00134), EC 1.17.1.10
   Nicotinamide adenine dinucleotide phosphate + Formate <-> Nicotinamide adenine dinucleotide phosphate - reduced + CO2, carbon dioxide  (chloroplast)
   Genes: GRMZM2G085078_T01.CDS or GRMZM2G085078_T02.CDS
   Rhea 12000, 12001; KEGG R00134; MetaNetX MNXR106403
   Note: Evidence and GPR from Uniprot or BRENDA

5. 2-Acetolactate pyruvate-lyase (carboxylating) (R03050), EC 2.2.1.6
   ThPP, Thiamine pyrophosphate + 2-Acetolactate <-> Pyruvate + 2-(alpha-Hydroxyethyl)thiamine diphosphate  (chloroplast)
   Genes: LOC117930738 or lcl_NC_048444.1_prot_XP_034707302.1_730
   Rhea 24805, 24806; KEGG R03050; MetaNetX MNXR190694

6. D-alanine:2-oxoglutarate aminotransferase (R01148), EC 2.6.1.21
   alpha-Ketoglutarate, 2-Oxoglutarate + H+, proton + D-Alanine <-> Pyruvate + D-Glutamate  (chloroplast)
   Genes: ADCL
   Rhea 15869, 15870; KEGG R01148; MetaNetX MNXR95696
   Note: Imported from aragem model, gpr from Uniprot

7. glutamate racemase (R00260), EC 5.1.1.3
   Glutamate + H+, proton <-> D-Glutamate  (chloroplast)
   Genes: A0A9Q0BYR0
   Rhea 12813, 12814; KEGG R00260; MetaNetX MNXR100288
   Note: Evidence exists only for production of D-glutamate, so there must be some way to get rid of it

8. (S)-2-Aceto-2-hydroxybutanoate pyruvate-lyase (carboxylating) (R04673), EC 2.2.1.6
   H+, proton + 2-Oxobutanoate + 2-(alpha-Hydroxyethyl)thiamine diphosphate <-> ThPP, Thiamine pyrophosphate + (S)-2-Aceto-2-hydroxybutanoate  (chloroplast)
   Genes: LOC117930738 or lcl_NC_048444.1_prot_XP_034707302.1_730
   Rhea 33691, 33692; KEGG R04673; MetaNetX MNXR151559

9. CTP:pyruvate 2-O-phosphotransferase (R00572), EC 2.7.1.40
   Phosphoenolpyruvate + H+, proton + CDP -> Pyruvate + Cytidine triphosphate  (chloroplast)
   Genes: (PKp3 and lcl_NC_048435.1_prot_XP_034685147.1_855) or (lcl_NC_048435.1_prot_XP_034685147.1_855 and lcl_NC_048446.1_prot_XP_034711889.1_1206)
   Rhea 56952, 56953; KEGG R00572; MetaNetX MNXR188730

10. CTP:D-fructose-6-phosphate 1-phosphotransferase (R00767), EC 2.7.1.11
   Cytidine triphosphate + H+, proton + D-Fructose 6-phosphate -> CDP + Fructose 1,6-bisphosphate  (chloroplast)
   Genes: LOC117919188 or LOC117925246 or LOC117929702 or LOC117933546
   KEGG R00767; MetaNetX MNXR173114

11. UTP:pyruvate 2-O-phosphotransferase (R00659), EC 2.7.1.40
   Uridine diphosphate + Phosphoenolpyruvate + H+, proton -> Pyruvate + Uridine triphosphate  (chloroplast)
   Genes: (PKp3 and lcl_NC_048435.1_prot_XP_034685147.1_855) or (lcl_NC_048435.1_prot_XP_034685147.1_855 and lcl_NC_048446.1_prot_XP_034711889.1_1206)
   Rhea 56948, 56949; KEGG R00659; MetaNetX MNXR188728

12. UTP:D-fructose-6-phosphate 1-phosphotransferase (R00769), EC 2.7.1.11
   Uridine triphosphate + H+, proton + D-Fructose 6-phosphate -> Uridine diphosphate + Fructose 1,6-bisphosphate  (chloroplast)
   Genes: LOC117919188 or LOC117925246 or LOC117929702 or LOC117933546
   KEGG R00769; MetaNetX MNXR173115

13. ITP:pyruvate 2-O-phosphotransferase (R00724), EC 2.7.1.40
   Phosphoenolpyruvate + 2 H+, proton + IDP -> Pyruvate + ITP  (chloroplast)
   Genes: (PKp3 and lcl_NC_048435.1_prot_XP_034685147.1_855) or (lcl_NC_048435.1_prot_XP_034685147.1_855 and lcl_NC_048446.1_prot_XP_034711889.1_1206)
   Rhea 56956, 56957; KEGG R00724; MetaNetX MNXR189836

14. ITP:D-glucose 6-phosphotransferase (R00725), EC 2.7.1.1
   Glucose + ITP -> D-Glucose 6-phosphate + IDP  (chloroplast)
   Genes: LOC117906935
   KEGG R00725; MetaNetX MNXR192051

15. ITP:D-fructose-6-phosphate 1-phosphotransferase (R00770), EC 2.7.1.11
   ITP + D-Fructose 6-phosphate -> IDP + Fructose 1,6-bisphosphate  (chloroplast)
   Genes: LOC117919188 or LOC117925246 or LOC117929702 or LOC117933546
   KEGG R00770; MetaNetX MNXR173116

16. dATP:pyruvate 2-O-phosphotransferase (R01138), EC 2.7.1.40
   Phosphoenolpyruvate + H+, proton + dADP -> Pyruvate + dATP  (chloroplast)
   Genes: (PKp3 and lcl_NC_048435.1_prot_XP_034685147.1_855) or (lcl_NC_048435.1_prot_XP_034685147.1_855 and lcl_NC_048446.1_prot_XP_034711889.1_1206)
   Rhea 30727, 30728; KEGG R01138; MetaNetX MNXR97145

17. dATP:D-glucose 6-phosphotransferase (R01139), EC 2.7.1.1
   Glucose + H+, proton + dATP -> D-Glucose 6-phosphate + dADP  (chloroplast)
   Genes: LOC117906935
   KEGG R01139; MetaNetX MNXR192053

18. 5,10-Methenyltetrahydrofolate 5-hydrolase (decyclizing) (R01655), EC 3.5.4.9
   H2O, water + 5,10-Methenyltetrahydrofolate <-> H+, proton + 10-Formyltetrahydrofolate  (chloroplast)
   Genes: LOC117932588
   Rhea 23700, 23701; KEGG R01655; MetaNetX MNXR188454

19. beta-D-Glucose 6-phosphate ketol-isomerase (R03321), EC 5.3.1.9
   2 H+, proton + beta-D-glucose 6-phosphate <-> D-Fructose 6-phosphate  (chloroplast)
   Genes: LOC117906609 or lcl_NC_048448.1_prot_XP_034675601.1_753
   KEGG R03321; MetaNetX MNXR191976

20. L-glutamate:ferredoxin oxidoreductase (deaminating) (R10086), EC 1.4.7.1
   Ammonia + alpha-Ketoglutarate, 2-Oxoglutarate + 2 H+, proton + 2 Reduced ferredoxin -> H2O, water + Glutamate + 2 Oxidized ferredoxin  (chloroplast)
   Genes: LOC117920766 or LOC117933639 or lcl_NC_048438.1_prot_XP_034694269.1_1829 or lcl_NC_048446.1_prot_XP_034710998.1_1381 or lcl_NC_048446.1_prot_XP_034710999.1_1382 or lcl_NC_048446.1_prot_XP_034711000.1_1383 or lcl_NC_048446.1_prot_XP_034711001.1_1384
   KEGG R10086; MetaNetX MNXR113463

21. adenosine-3',5'-bisphosphate 3'-phosphohydrolase (R00188), EC 3.1.3.7, 3.1.3.97
   H2O, water + Adenosine 3',5'-bisphosphate -> Orthophosphate + Adenosine 5-monophosphate  (chloroplast)
   Rhea 10040, 10041; KEGG R00188; MetaNetX MNXR190736
   Note: Imported from aragem model, gpr from Uniprot

22. AMP,sulfite:thioredoxin-disulfide oxidoreductase (adenosine-5'-phosphosulfate-forming) (R07176), EC 1.8.4.10
   Adenosine 5-monophosphate + 2 H+, proton + Sulfite + Thioredoxin disulfide -> Adenosine 5-phosphosulfate + Thioredoxin  (chloroplast)
   Genes: A0A1S3AZP0
   KEGG R07176; MetaNetX MNXR153000
   Note: Evidence and GPR from Uniprot or BRENDA

23. O3-acetyl-L-serine:thiosulfate 2-amino-2-carboxyethyltransferase (reducing, L-cysteine-forming); (R04859), EC 2.5.1.47
   O-Acetyl-L-serine + Thiosulfate + Thioredoxin <-> Acetate + 2 H+, proton + Sulfite + Cysteine + Thioredoxin disulfide  (chloroplast)
   Genes: OASB
   KEGG R04859; MetaNetX MNXR152928

24. tRNA (N6-dimethylallyladenosine):sulfur-donor,S-adenosyl-L-methionine C2-methylthiotransferase (R10645), EC 2.8.4.3
   Nicotinamide adenine dinucleotide phosphate - reduced + 2 S-Adenosylmethionine + tRNA containing 6-isopentenyladenosine + Sulfur donor <-> Nicotinamide adenine dinucleotide phosphate + Adenosylhomocysteine + L-Methionine + H+, proton + 5'-Deoxyadenosine + 2-Methylthio-N6-dimethylallyladenine in tRNA  (chloroplast)
   Genes: LOC117912321
   KEGG R10645; MetaNetX MNXR113966

25. R10646, EC 2.8.4.3
   Nicotinamide adenine dinucleotide phosphate - reduced + S-Adenosylmethionine + tRNA containing 6-isopentenyladenosine + Sulfur donor <-> Nicotinamide adenine dinucleotide phosphate + L-Methionine + 5'-Deoxyadenosine + 2-Thio-N6-dimethylallyladenine in tRNA  (chloroplast)
   Genes: LOC117912321
   KEGG R10646; MetaNetX MNXR113967

26. R10647, EC 2.8.4.3
   S-Adenosylmethionine + 2-Thio-N6-dimethylallyladenine in tRNA <-> Adenosylhomocysteine + H+, proton + 2-Methylthio-N6-dimethylallyladenine in tRNA  (chloroplast)
   Genes: LOC117912321
   KEGG R10647; MetaNetX MNXR113968

27. ATP:HCO3- phosphotransferase (R10948), EC 6.3.5.5
   Adenosine 5-triphosphate + 2 H+, proton + Bicarbonate -> Adenosine 5-diphosphate + Carboxyphosphate  (chloroplast)
   Genes: LOC117912802 or lcl_NC_048434.1_prot_XP_034683411.1_1957 or lcl_NC_048436.1_prot_XP_034688002.1_1509
   Rhea 46744, 46745; KEGG R10948; MetaNetX MNXR114256

28. ADP-glucose:D-fructose 2-alpha-D-glucosyltransferase (R08676), EC 2.4.1.13
   Adenosine 5-diphosphate + H+, proton + Sucrose <-> ADP-Glucose + D-Fructose  (chloroplast)
   Genes: SUS2
   Rhea 55080, 55081; KEGG R08676; MetaNetX MNXR150379
   Note: Evidence and GPR from Uniprot or BRENDA

29. ADP:D-ribose-5-phosphate adenylyltransferase (R01052), EC 2.7.7.35
   Adenosine 5-diphosphate + 3 H+, proton + D-Ribose 5-phosphate -> Orthophosphate + ADP-ribose  (chloroplast)
   Genes: unknown gene
   Rhea 14529, 14530; KEGG R01052; MetaNetX MNXR152047
   Note: Evidence and GPR from Uniprot or BRENDA

30. R10949, EC 6.3.5.5
   Ammonia + Carboxyphosphate -> Orthophosphate + 3 H+, proton + Carbamate  (chloroplast)
   Genes: LOC117912802 or lcl_NC_048434.1_prot_XP_034683411.1_1957 or lcl_NC_048436.1_prot_XP_034688002.1_1509
   Rhea 46748, 46749; KEGG R10949; MetaNetX MNXR114257

31. adomet-dependent methyltransferase (aMetMethTr), EC 2.1.1.-
   S-Adenosylmethionine + Tetrahydropteroyltri-L-glutamate <-> Adenosylhomocysteine + H+, proton + 5-Methyltetrahydropteroyltri-L-glutamate  (chloroplast)
   Note: see doi.org/10.1074/jbc.M313250200

32. dGTP:pyruvate 2-O-phosphotransferase (R01858), EC 2.7.1.40
   Phosphoenolpyruvate + 2 H+, proton + dGDP -> Pyruvate + dGTP  (chloroplast)
   Genes: (PKp3 and PKP-ALPHA) or (PKP-ALPHA and PKP-BETA1)
   Rhea 30791, 30792; KEGG R01858; MetaNetX MNXR95613

33. ATP:adenylylsulfate 3'-phosphotransferase (R04928), EC 2.7.1.25
   Adenosine 5-triphosphate + H+, proton + Adenylyl selenate -> Adenosine 5-diphosphate + 3'-Phosphoadenylyl selenate  (chloroplast)
   Genes: APK or APK4 or AKN2
   KEGG R04928; MetaNetX MNXR190609
   Note: Imported from aragem model, gpr from Uniprot

34. rxn11637 (R04940)
   Nicotinamide adenine dinucleotide phosphate - reduced + 3'-Phosphoadenylyl selenate -> Nicotinamide adenine dinucleotide phosphate + 5 H+, proton + Selenite + Adenosine 3',5'-bisphosphate  (chloroplast)
   Genes: unknown gene
   KEGG R04940; MetaNetX MNXR109237
   Note: Evidence and GPR from Uniprot or BRENDA

35. NADPH:oxidized-thioredoxin oxidoreductase (R02016), EC 1.8.1.9
   Nicotinamide adenine dinucleotide phosphate - reduced + H+, proton + Thioredoxin disulfide -> Nicotinamide adenine dinucleotide phosphate + Thioredoxin  (chloroplast)
   Genes: NTRC
   KEGG R02016; MetaNetX MNXR146527

36. R12690, EC 2.8.1.2
   [Protein]-S-sulfanyl-L-cysteine + Thioredoxin -> H+, proton + Hydrosulfide + [Protein]-L-cysteine + Thioredoxin disulfide  (chloroplast)
   KEGG R12690; MetaNetX MNXR192772
   Note: Evidence and GPR from Uniprot or BRENDA

37. R11227, EC 1.14.15.17
   O2, oxygen + 2 H+, proton + 2 Reduced ferredoxin + Pheophorbide a -> H2O, water + 2 Oxidized ferredoxin + Epoxypheophorbide a  (chloroplast)
   Genes: ACD1
   KEGG R11227; MetaNetX MNXR151037
   Note: Imported from aragem model, gpr from Uniprot

38. L-histidinol:NAD+ oxidoreductase (R01158), EC 1.1.1.23
   H2O, water + 2 Nicotinamide adenine dinucleotide + L-histidinol -> 2 Nicotinamide adenine dinucleotide - reduced + 2 H+, proton + L-Histidine  (chloroplast)
   Genes: HDH
   Rhea 20641, 20642; KEGG R01158; MetaNetX MNXR100587
   Note: Imported from aragem model, gpr from Uniprot

39. ferredoxin:thioredoxin disulfide oxidoreductase (R09502), EC 1.8.7.2
   2 H+, proton + 2 Reduced ferredoxin + Thioredoxin disulfide -> 2 Oxidized ferredoxin + Thioredoxin  (chloroplast)
   Genes: AT2G04700
   KEGG R09502; MetaNetX MNXR153626

40. magnesium-protoporphyrin-IX 13-monomethyl ester,NADPH:oxygen oxidoreductase (hydroxylating) (R10068), EC 1.14.13.81
   3 Nicotinamide adenine dinucleotide phosphate - reduced + 3 O2, oxygen + 2 H+, proton + Magnesium protoporphyrin monomethyl ester -> 5 H2O, water + 3 Nicotinamide adenine dinucleotide phosphate + Divinylprotochlorophyllide  (chloroplast)
   Genes: CRD1
   KEGG R10068; MetaNetX MNXR151216
   Note: Imported from aragem model, gpr from Uniprot

41. rxn03005 (R04326), EC 2.1.2.2
   H2O, water + 5,10-Methenyltetrahydrofolate + 5-phosphoribosylglycineamide -> 2 H+, proton + 5,6,7,8-Tetrahydrofolate + 5-phosphoribosyl-formylglycinamide  (chloroplast)
   Genes: AT1G31220
   Rhea 31131, 31132; KEGG R04326; MetaNetX MNXR166698
   Note: Imported from aragem model, gpr from Uniprot

42. NADH:quinone oxidoreductase (R07358), EC 1.6.5.2, 1.6.5.9
   Nicotinamide adenine dinucleotide - reduced + H+, proton + Quinone -> Nicotinamide adenine dinucleotide + Hydroquinone  (chloroplast)
   KEGG R07358; MetaNetX MNXR111019
   Note: Evidence and GPR from Uniprot or BRENDA

43. Alternative NAD(P)H-ubiquinone oxidoreductase (AOX4_quin_h)
   O2, oxygen + 2 Hydroquinone -> 2 H2O, water + 2 Quinone  (chloroplast)
   Genes: IM

44. sucrose alpha-glucohydrolase (R00802), EC 3.2.1.20, 3.2.1.26, 3.2.1.48
   H2O, water + Sucrose -> alpha-D-Glucose + D-Fructose  (chloroplast)
   Genes: INV-E
   Rhea 33795, 33796; KEGG R00802; MetaNetX MNXR146364
   Note: Imported from aragem model, gpr from Uniprot

45. cyanoglycoside glucohydrolase (R04949), EC 3.2.1.21
   H2O, water + Cyanoglycoside -> Glucose + Cyanohydrin  (chloroplast)
   Genes: Q41761 or P49235
   KEGG R04949; MetaNetX MNXR149042
   Note: Imported from aragem model, gpr from Uniprot

46. UDPglucose:(S)-4-hydroxymandelonitrile beta-D-glucosyltransferase (R04948), EC 2.4.1.178, 2.4.1.63, 2.4.1.85
   UDP-Glucose + Cyanohydrin -> Uridine diphosphate + H+, proton + Cyanoglycoside  (chloroplast)
   KEGG R04948; MetaNetX MNXR152403
   Note: Imported from aragem model, gpr from Uniprot

47. NADPH:quinone oxidoreductase (R07359), EC 1.6.5.10, 1.6.5.2
   Nicotinamide adenine dinucleotide phosphate - reduced + H+, proton + Quinone -> Nicotinamide adenine dinucleotide phosphate + Hydroquinone  (chloroplast)
   KEGG R07359; MetaNetX MNXR111020
   Note: Evidence and GPR from Uniprot or BRENDA

48. dimethylallyl-diphosphate:isopentenyl-diphosphate dimethylallylcistransferase (R01659), EC 2.5.1.142, 2.5.1.28, 2.5.1.92
   3 H+, proton + [PR0101] Isopentenyl_diphosphate + Dimethylallyl_diphosphate -> Diphosphate, Pyrophosphate + Neryl diphosphate  (chloroplast)
   Genes: C1K5M2
   Rhea 11328, 11329; KEGG R01659; MetaNetX MNXR107110
   Note: Evidence and GPR from Uniprot or BRENDA

49. rxn12008 (R05611), EC 2.5.1.-
   Diphosphate, Pyrophosphate + all-trans-Octaprenyl diphosphate -> [PR0101] Isopentenyl_diphosphate + all-trans-Heptaprenyl diphosphate  (chloroplast)
   Genes: GGPS1 or SPS1 or AT3G14530 or AT2G18620 or AT3G29430 or GGPS3 or TH1 or AT3G14510 or AT3G32040
   KEGG R05611; MetaNetX MNXR109713
   Note: Imported from aragem model, gpr from Uniprot

50. (E)-octaprenyl-diphosphate:isopentenyl-diphosphate octaprenyltranstransferase (R07267), EC 2.5.1.-
   [PR0101] Isopentenyl_diphosphate + all-trans-Octaprenyl diphosphate -> Diphosphate, Pyrophosphate + all-trans-Nonaprenyl diphosphate  (chloroplast)
   Genes: GGPS1 or SPS1 or AT3G14530 or AT2G18620 or AT3G29430 or GGPS3 or TH1 or AT3G14510 or AT3G32040
   KEGG R07267; MetaNetX MNXR110950
   Note: Imported from aragem model, gpr from Uniprot

51. R12638, EC 2.5.1.142, 2.5.1.92
   [PR0101] Isopentenyl_diphosphate + Neryl diphosphate <-> Diphosphate, Pyrophosphate + 2-cis,6-cis-Farnesyl diphosphate  (chloroplast)
   Genes: K7WQ45
   Rhea 64572, 64573; KEGG R12638; MetaNetX MNXR117266

52. R12639, EC 2.5.1.142
   [PR0101] Isopentenyl_diphosphate + 2-cis,6-cis-Farnesyl diphosphate <-> Diphosphate, Pyrophosphate + Nerylneryl diphosphate  (chloroplast)
   Genes: K7WQ45
   Rhea 64580, 64581; KEGG R12639; MetaNetX MNXR194295

53. PPTT (R05613), EC 2.5.1.-
   [PR0101] Isopentenyl_diphosphate + all-trans-Pentaprenyl diphosphate -> Diphosphate, Pyrophosphate + all-trans-Hexaprenyl diphosphate  (chloroplast)
   Genes: GGPS1 or SPS1 or AT3G14530 or AT2G18620 or AT3G29430 or GGPS3 or TH1 or AT3G14510 or AT3G32040
   KEGG R05613; MetaNetX MNXR146117
   Note: Imported from aragem model, gpr from Uniprot

54. trans-hexaprenyltranstransferase (R05612), EC 2.5.1.-
   [PR0101] Isopentenyl_diphosphate + all-trans-Hexaprenyl diphosphate -> Diphosphate, Pyrophosphate + all-trans-Heptaprenyl diphosphate  (chloroplast)
   Genes: GGPS1 or SPS1 or AT3G14530 or AT2G18620 or AT3G29430 or GGPS3 or TH1 or AT3G14510 or AT3G32040
   KEGG R05612; MetaNetX MNXR145196
   Note: Imported from aragem model, gpr from Uniprot

55. (E)-heptaprenyl-diphosphate:isopentenyl-diphosphate heptaprenyltranstransferase (hepta2octaPP_h)
   [PR0101] Isopentenyl_diphosphate + all-trans-Heptaprenyl diphosphate -> Diphosphate, Pyrophosphate + all-trans-Octaprenyl diphosphate  (chloroplast)
   Genes: GGPS1 or SPS1 or AT3G14530 or AT2G18620 or AT3G29430 or GGPS3 or TH1 or AT3G14510 or AT3G32040

56. L-glutamine:phenylpyruvate aminotransferase (R01375), EC 2.6.1.64
   Glutamine + H+, proton + Phenylpyruvate <-> Phenylalanine + 2-Oxoglutaramate  (chloroplast)
   Genes: unknown gene
   Rhea 17593, 17594; KEGG R01375; MetaNetX MNXR125927
   Note: Evidence and GPR from Uniprot or BRENDA

57. FADH2:NAD+ oxidoreductase (R09748), EC 1.5.1.36, 1.5.1.37, 1.5.1.45
   Nicotinamide adenine dinucleotide + FADH2 <-> Nicotinamide adenine dinucleotide - reduced + H+, proton + FAD; Flavin adenine dinucleotide  (chloroplast)
   Genes: unknown gene
   Rhea 30147, 30148; KEGG R09748; MetaNetX MNXR192650
   Note: Added for modeling purpose. Some way of activating FAD must be present

58. spontaneous NADH damaging; MNXR117736 (NADH_dmg_h)
   H2O, water + Nicotinamide adenine dinucleotide - reduced + 2 H+, proton -> (6S)-6beta-Hydroxy-1,4,5,6-tetrahydronicotinamide-adenine dinucleotide  (chloroplast)

59. guanosine 3'-diphosphate 5'-triphosphate 5'-phosphohydrolase (R03409), EC 3.6.1.11, 3.6.1.40
   H2O, water + Guanosine 3'-diphosphate 5'-triphosphate <-> Orthophosphate + H+, proton + Guanosine 3',5'-bis(diphosphate)  (chloroplast)
   Rhea 13073, 13074; KEGG R03409; MetaNetX MNXR100099
   Note: GPR unknown but connects pppGpp and ppGpp, and for both there is evidence in the chloroplast

60. D-alanine:oxygen oxidoreductase (deaminating) (R05861), EC 1.4.3.19, 1.4.3.3
   H2O, water + O2, oxygen + D-Alanine -> Ammonia + Pyruvate + Hydrogen peroxide  (chloroplast)
   Genes: GRMZM2G025977_T02.CDS or GRMZM2G025977_T03.CDS or GRMZM2G025977_T01.CDS
   Rhea 22688, 22689; KEGG R05861; MetaNetX MNXR97134
   Note: Evidence and GPR from Uniprot or BRENDA

61. spontaneous NADPH damaging; MNXR159750 (NADPH_dmg_h)
   H2O, water + Nicotinamide adenine dinucleotide phosphate - reduced -> (6S)-6beta-Hydroxy-1,4,5,6-tetrahydronicotinamide-adenine dinucleotide phosphate  (chloroplast)

62. L-cysteine:sulfur-acceptor sulfurtransferase (R11528), EC 2.8.1.7
   Cysteine + [Protein]-L-cysteine <-> L-Alanine + [Protein]-S-sulfanyl-L-cysteine  (chloroplast)
   Genes: LOC117916767
   KEGG R11528; MetaNetX MNXR114822

63. [enzyme]-S-sulfanylcysteine:sulfur-acceptor sulfurtransferase (R11529), EC 2.8.1.7
   [Protein]-L-cysteine + [Enzyme]-S-sulfanylcysteine <-> [Enzyme]-cysteine + [Protein]-S-sulfanyl-L-cysteine  (chloroplast)
   Genes: LOC117916767
   KEGG R11529

64. R12689, EC 2.8.1.2
   Mercaptopyruvate + [Protein]-L-cysteine -> Pyruvate + H+, proton + [Protein]-S-sulfanyl-L-cysteine  (chloroplast)
   KEGG R12689; MetaNetX MNXR192771
   Note: Evidence and GPR from Uniprot or BRENDA

65. 5,10-methylenetetrahydrofolate:NADP+ oxidoreductase (R01220), EC 1.5.1.5
   Nicotinamide adenine dinucleotide phosphate + 5,10-Methylenetetrahydrofolate <-> Nicotinamide adenine dinucleotide phosphate - reduced + 5,10-Methenyltetrahydrofolate  (chloroplast)
   Genes: LOC117932588
   Rhea 22812, 22813; KEGG R01220; MetaNetX MNXR188456

66. ATP:Sedoheptulose 7-phosphate 1-phosphotransferase (R01843), EC 2.7.1.11
   Adenosine 5-triphosphate + Sedoheptulose 7-phosphate -> Adenosine 5-diphosphate + H+, proton + Sedoheptulose 1,7-bisphosphate  (chloroplast)
   Genes: LOC117919188 or LOC117925246 or LOC117929702 or LOC117933546
   Rhea 31443, 31444; KEGG R01843; MetaNetX MNXR145949

67. dihydrosanguinarine:NAD+ oxidoreductase (R10798), EC 1.3.1.107
   Nicotinamide adenine dinucleotide + Dihydrosanguinarine <-> Nicotinamide adenine dinucleotide - reduced + Sanguinarine  (chloroplast)
   Genes: LOC117920182
   Rhea 41660, 41661; KEGG R10798; MetaNetX MNXR114114

68. dihydrosanguinarine:NADP+ oxidoreductase (R10799), EC 1.3.1.107
   Nicotinamide adenine dinucleotide phosphate + Dihydrosanguinarine <-> Nicotinamide adenine dinucleotide phosphate - reduced + Sanguinarine  (chloroplast)
   Genes: LOC117920182
   Rhea 41656, 41657; KEGG R10799; MetaNetX MNXR114115

69. dihydrochelirubine:NAD+ oxidoreductase (R10800), EC 1.3.1.107
   Nicotinamide adenine dinucleotide + Dihydrochelirubine <-> Nicotinamide adenine dinucleotide - reduced + Chelirubine  (chloroplast)
   Genes: LOC117920182
   Rhea 41664, 41665; KEGG R10800; MetaNetX MNXR114116

70. dihydrochelirubine:NADP+ oxidoreductase (R10801), EC 1.3.1.107
   Nicotinamide adenine dinucleotide phosphate + Dihydrochelirubine <-> Nicotinamide adenine dinucleotide phosphate - reduced + Chelirubine  (chloroplast)
   Genes: LOC117920182
   Rhea 41668, 41669; KEGG R10801; MetaNetX MNXR114117

71. geranylgeranyl-diphosphate:geranylgeranyl-diphosphate geranylgeranyltransferase (R07916), EC 2.5.1.32
   2 Geranylgeranyl_diphosphate -> 2 Diphosphate, Pyrophosphate + all-trans-Phytoene  (chloroplast)
   Genes: PSY
   KEGG R07916; MetaNetX MNXR146167
   Note: Imported from aragem model, gpr from Uniprot

72. violaxanthin:ascorbate oxidoreductase (R10055), EC 1.23.5.1
   2 Ascorbate + Violaxanthin -> 2 H2O, water + 2 Dehydroascorbate + Zeaxanthin  (chloroplast)
   Genes: NPQ1
   KEGG R10055; MetaNetX MNXR191878
   Note: Imported from aragem model, gpr from Uniprot

73. Fe2+:NAD+ oxidoreductase; (R00092), EC 1.16.1.7
   Nicotinamide adenine dinucleotide - reduced + 2 Fe3+ -> Nicotinamide adenine dinucleotide + H+, proton + 2 Fe2+  (chloroplast)
   Genes: FRO7
   KEGG R00092; MetaNetX MNXR106384
   Note: Imported from aragem model, gpr from Uniprot

74. R07510, EC 1.14.99.-
   15-cis-Phytoene + 2 Plastoquinone-9 -> 9,9'-dicis-zeta-Carotene + 2 Plastoquinol-9  (chloroplast)
   Genes: NCED4 or CCD1
   KEGG R07510; MetaNetX MNXR111131
   Note: Imported from aragem model, gpr from Uniprot; Modified to account for stoichiometry; Mechanism unknown

75. valine:(S)-3-methyl-2-oxopentanoate aminotransferase (R02200), EC 2.6.1.32
   L-Valine + (S)-3-Methyl-2-oxopentanoic acid -> H+, proton + 3-Methyl-2-oxobutanoate + L-Isoleucine  (chloroplast)
   Genes: unknown gene
   Rhea 11468, 11469; KEGG R02200; MetaNetX MNXR107369
   Note: Evidence and GPR from Uniprot or BRENDA

76. 2-acetolactate methylmutase (R03052), EC 5.4.99.3
   2-Acetolactate -> 3-Hydroxy-3-methyl-2-oxobutanoic acid  (chloroplast)
   Genes: GRMZM2G004382_T02.CDS or GRMZM2G004382_T01.CDS
   Rhea 16361, 16362; MetaNetX MNXR188297
   Note: Evidence and GPR from Uniprot or BRENDA

Genes: LOC117919261, PKp3, lcl_NC_048435.1_prot_XP_034685147.1_855, lcl_NC_048446.1_prot_XP_034711889.1_1206, LOC117906935, LOC117919188, LOC117925246, LOC117929702, LOC117933546, LOC117932588, LOC117913390, LOC117925665, LOC117932378, lcl_NC_048434.1_prot_XP_034684245.1_1215, lcl_NC_048441.1_prot_XP_034700621.1_294, lcl_NC_048445.1_prot_XP_034709506.1_544, LOC117930738, lcl_NC_048444.1_prot_XP_034707302.1_730, LOC117906609, lcl_NC_048448.1_prot_XP_034675601.1_753, LOC117920766, LOC117933639, lcl_NC_048438.1_prot_XP_034694269.1_1829, lcl_NC_048446.1_prot_XP_034710998.1_1381, lcl_NC_048446.1_prot_XP_034710999.1_1382, lcl_NC_048446.1_prot_XP_034711000.1_1383, lcl_NC_048446.1_prot_XP_034711001.1_1384, LOC117912321, LOC117920182, LOC117912802, lcl_NC_048434.1_prot_XP_034683411.1_1957, lcl_NC_048436.1_prot_XP_034688002.1_1509, LOC117916767, HDH, PKP-ALPHA, PKP-BETA1, AT1G31220, APK, APK4, AKN2, GGPS1, SPS1, AT3G14530, AT2G18620, AT3G29430, GGPS3, TH1, AT3G14510, AT3G32040, PSY, INV-E, NPQ1, ADCL, NTRC, ACD1, AT2G04700, CRD1, FRO7, OASB, NCED4, CCD1, Q41761, P49235, SUS2, A0A1S3AZP0, C1K5M2, GRMZM2G085078_T01.CDS, GRMZM2G085078_T02.CDS, GRMZM2G025977_T02.CDS, GRMZM2G025977_T03.CDS, GRMZM2G025977_T01.CDS, GRMZM2G004382_T02.CDS, GRMZM2G004382_T01.CDS, A0A9Q0BYR0, K7WQ45, IM